reconC (gabrielatof/MCF7-Fn-MetabolicModel): Cholesterol metabolism
Organism: Homo sapiens
29 reactions and 22 genes.

1. dimethylallyltranstransferase, EC 2.5.1.1
   prenyl diphosphate(3-) + isopentenyl diphosphate(3-) => diphosphate(3-) + geranyl diphosphate(3-)  (cytoplasm)
   Genes: GGPS1 [HGNC:4249]
   Evidence: PMID 17477828, 17477829

2. geranyltranstransferase, EC 2.5.1.10
   isopentenyl diphosphate(3-) + geranyl diphosphate(3-) => diphosphate(3-) + 2-trans,6-trans-farnesyl diphosphate(3-)  (cytoplasm)
   Genes: GGPS1 [HGNC:4249]
   Evidence: PMID 17477828, 17477829

3. isopentenyl-diphosphate D-isomerase, EC 5.3.3.2
   isopentenyl diphosphate(3-) <=> prenyl diphosphate(3-)  (peroxisome)
   Genes: IDI2 [HGNC:23487] or IDI1 [HGNC:5387]
   Evidence: PMID 11111079
   Note: peroxisomal version - NJ

4. dimethylallyltranstransferase, EC 2.5.1.1
   prenyl diphosphate(3-) + isopentenyl diphosphate(3-) => geranyl diphosphate(3-) + diphosphate(3-)  (peroxisome)
   Genes: FDPS [HGNC:3631]
   Evidence: PMID 8188698
   Note: peroxisomal version - NJ

5. geranyltranstransferase, EC 2.5.1.10
   isopentenyl diphosphate(3-) + geranyl diphosphate(3-) => diphosphate(3-) + 2-trans,6-trans-farnesyl diphosphate(3-)  (peroxisome)
   Genes: FDPS [HGNC:3631]
   Evidence: PMID 8188698
   Note: peroxisomal version - NJ

6. acetyl-CoA C-acetyltransferase, mitochondrial, EC 2.3.1.9
   2 acetyl-CoA(4-) => acetoacetyl-CoA(4-) + coenzyme A(4-)  (peroxisome)
   Genes: ACAT2 [HGNC:94]
   Evidence: PMID 11108725
   Note: NCD NJ - added peroxisomal version

7. (S)-3-Hydroxy-3-methylglutaryl-CoA acetoacetyl-CoA-lyase (CoA-acetylating) Synthesis and degradation of ketone bodies / Valine, leucine and isoleucine degradation / Butanoate metabolism EC:2.3.3.10
   H+ + coenzyme A(4-) + (3S)-3-hydroxy-3-methylglutaryl-CoA <=> acetyl-CoA(4-) + acetoacetyl-CoA(4-) + H2O  (peroxisome)
   Genes: HMGCS1 [HGNC:5007]
   Evidence: PMID 11087424, 11108725, 1358203, 7893153

8. C-14 sterol reductase, EC 1.3.1.70
   H+ + 4,4-dimethyl-5alpha-cholesta-8,14,24-trien-3beta-ol + NADPH(4-) => 14-demethyllanosterol + NADP(3-)  (endoplasmic reticulum)
   Genes: TM7SF2 [HGNC:11863]
   Evidence: PMID 16784888
   Note: NCD ER version NJ

9. C-4 sterol methyl oxidase (4,4-dimethylzymosterol)
   3 dioxygen + 3 H+ + 3 NADPH(4-) + 14-demethyllanosterol => 4 H2O + 3 NADP(3-) + 4beta-methylzymosterol-4alpha-carboxylic acid  (endoplasmic reticulum)
   Genes: MSMO1 [HGNC:10545]
   Note: EC 1.-.-.- NCD ER version NJ

10. C-3 sterol dehydrogenase (4-methylzymosterol)
   NADP(3-) + 4beta-methylzymosterol-4alpha-carboxylic acid => H+ + NADPH(4-) + 3-dehydro-4-methylzymosterol + CO2  (endoplasmic reticulum)
   Genes: NSDHL [HGNC:13398]
   Evidence: PMID 10710235, 14506130
   Note: NCD ER version NJ

11. C-4 methyl sterol oxidase
   dioxygen + NADP(3-) + 3-dehydro-4-methylzymosterol => H+ + NADPH(4-) + CO2 + zymosterol intermediate 2  (endoplasmic reticulum)
   Genes: NSDHL [HGNC:13398]
   Note: double check rxn specifics - see lit ref: Marijanovic, Molecular Endocrinology 2003 17:1715-1725 ER version NJ

12. C-3 sterol keto reductase (zymosterol)
   H+ + NADPH(4-) + zymosterol intermediate 2 => NADP(3-) + zymosterol  (endoplasmic reticulum)
   Genes: HSD17B4 [HGNC:5213]
   Evidence: PMID 12829805

13. Lanosterol,NADPH:oxygen oxidoreductase (14-methyl cleaving) Biosynthesis of steroids EC:1.14.13.70
   3 dioxygen + 2 H+ + 3 NADPH(4-) + lanosterol <=> 4 H2O + 4,4-dimethyl-5alpha-cholesta-8,14,24-trien-3beta-ol + 3 NADP(3-) + formate  (endoplasmic reticulum)
   Genes: CYP51A1 [HGNC:2649]
   Evidence: PMID 11969204, 7946524

14. lanosterol D24-reductase Biosynthesis of steroids EC:1.3.1.72
   NADP(3-) + 5alpha-cholest-7-en-3beta-ol <=> H+ + NADPH(4-) + 5alpha-cholesta-7,24-dien-3beta-ol  (endoplasmic reticulum)
   Genes: DHCR24 [HGNC:2859]
   Evidence: PMID 7946524

15. 24-dehydrocholesterol reductase [Precursor]
   FADH2(2-) + 5alpha-cholesta-7,24-dien-3beta-ol => FAD + 5alpha-cholest-7-en-3beta-ol  (endoplasmic reticulum)
   Genes: CYP7A1 [HGNC:2651] or DHCR24 [HGNC:2859]
   Evidence: PMID 17984220, 19520779, 19520780
   Note: lanosterol -> cholesterol pathway FAD known to be cofactor, other details missing NJ

16. Lathosterol oxidase, EC 1.3.3.2
   dioxygen + H+ + NADPH(4-) + 5alpha-cholest-7-en-3beta-ol => cholesta-5,7-dien-3beta-ol + 2 H2O + NADP(3-)  (endoplasmic reticulum)
   Genes: SC5D [HGNC:10547] or CYP7A1 [HGNC:2651]
   Evidence: PMID 10344195
   Note: lanosterol -> cholesterol pathway NJ

17. 7-dehydrocholesterol reductase, EC 1.3.1.21
   cholesta-5,7-dien-3beta-ol + H+ + NADPH(4-) => NADP(3-) + cholesterol  (endoplasmic reticulum)
   Genes: DHCR7 [HGNC:2860]
   Evidence: PMID 15670717
   Note: lanosterol -> cholesterol pathway see paper refs Moebius et al PNAS 95:1899-1902 - check/re-check lit for more specific details (NADPH known to be cofactor - also NADH?, possibly rev?) NJ

18. delta24-sterol reductase Biosynthesis of steroids EC:1.3.1.72
   H+ + NADPH(4-) + zymosterol <=> NADP(3-) + 5alpha-cholest-8-en-3beta-ol  (endoplasmic reticulum)
   Genes: DHCR24 [HGNC:2859]
   Evidence: PMID 12162789, 9291139, 9638657

19. 3-beta-hydroxysteroid-delta(8),delta(7)-isomerase, EC 5.3.3.5
   5alpha-cholest-8-en-3beta-ol => 5alpha-cholest-7-en-3beta-ol  (endoplasmic reticulum)
   Genes: EBP [HGNC:3133]
   Evidence: PMID 10391219
   Note: involved in lanosterol -> cholesterol pathway NJ

20. Lathosterol oxidase, EC 1.3.3.2
   dioxygen + H+ + NADPH(4-) + 5alpha-cholesta-7,24-dien-3beta-ol => 2 H2O + NADP(3-) + 7-dehydrodesmosterol  (endoplasmic reticulum)
   Genes: SC5D [HGNC:10547]
   Evidence: PMID 10344195
   Note: lanosterol -> cholesterol pathway NJ

21. 7-dehydrocholesterol reductase, EC 1.3.1.21
   H+ + NADPH(4-) + 7-dehydrodesmosterol => NADP(3-) + desmosterol  (endoplasmic reticulum)
   Genes: DHCR7 [HGNC:2860]
   Evidence: PMID 9465114
   Note: lanosterol -> cholesterol pathway see paper refs Moebius et al PNAS 95:1899-1902 - check/re-check lit for more specific details (NADPH known to be cofactor - also NADH?, possibly rev?) NJ

22. 24-dehydrocholesterol reductase [Precursor]
   FADH2(2-) + desmosterol => cholesterol + FAD  (endoplasmic reticulum)
   Genes: DHCR24 [HGNC:2859]
   Evidence: PMID 17984220, 19520779, 19520780
   Note: lanosterol -> cholesterol pathway FAD known to be cofactor, other details missing NJ

23. Squalene epoxidase, endoplasmic reticular (NADP), EC 1.14.99.7
   dioxygen + H+ + NADPH(4-) + squalene => H2O + NADP(3-) + (S)-2,3-epoxysqualene  (endoplasmic reticulum)
   Genes: SQLE [HGNC:11279]
   Evidence: PMID 1964954

24. lanosterol synthase, EC 5.4.99.7
   (S)-2,3-epoxysqualene => lanosterol  (endoplasmic reticulum)
   Genes: LSS [HGNC:6708]
   Evidence: PMID 17925399, 17925400, 18830876, 18830877
   Note: NCD ER version - NJ

25. Squalene synthase, EC 2.5.1.21
   H+ + NADPH(4-) + 2 2-trans,6-trans-farnesyl diphosphate(3-) => NADP(3-) + 2 diphosphate(3-) + squalene  (endoplasmic reticulum)
   Genes: FDFT1 [HGNC:3629]
   Evidence: PMID 1318747
   Note: This is a lumped reaction: Rxn 1: 2 frdp -> 2 ppi + presqualene diphosphate Rxn 2: presqualene diphosphate + NADPH -> squalene + NADP NCD ER version - NJ

26. 24-dehydrocholesterol reductase [Precursor]
   zymosterol + FADH2(2-) => FAD + 5alpha-cholest-8-en-3beta-ol  (endoplasmic reticulum)
   Genes: DHCR24 [HGNC:2859]
   Evidence: PMID 17984220, 19520779, 19520780
   Note: lanosterol -> cholesterol pathway FAD known to be cofactor, other details missing NJ

27. 3-beta-hydroxysteroid-delta(8),delta(7)-isomerase, EC 5.3.3.5
   zymosterol => 5alpha-cholesta-7,24-dien-3beta-ol  (endoplasmic reticulum)
   Genes: EBP [HGNC:3133]
   Evidence: PMID 10391219
   Note: involved in lanosterol -> cholesterol pathway NJ

28. Hydroxymethylglutaryl CoA synthase (ir), EC 4.1.3.5
   H2O + acetyl-CoA(4-) + acetoacetyl-CoA(4-) => H+ + coenzyme A(4-) + (3S)-3-hydroxy-3-methylglutaryl-CoA  (mitochondrion)
   Genes: HMGCS2 [HGNC:5008]
   Evidence: PMID 7893153
   Note: NCD New assignment: EC-2.3.3.10 EC-4.1.3.5 (created 1961, deleted 2002). Enzyme Commission mitochondrial enzyme NJ Made irreversible to match KEGG data for S. aureus

29. hydroxymethylglutaryl-CoA lyase, EC 4.1.3.4
   (3S)-3-hydroxy-3-methylglutaryl-CoA => acetyl-CoA(4-) + acetoacetate  (mitochondrion)
   Genes: HMGCLL1 [HGNC:21359] or HMGCL [HGNC:5005]
   Evidence: PMID 11129331